One subsystem of B22L (wtscott31/megasphaera-mjr8396c-gem), a genome-scale metabolic model of an organism or community that the file does not name: 6 reactions and 2 genes.

reaction | equation | compartment | EC | gene rule | PMID
alanine racemase | L-Alanine ⇌ D-Alanine | cytosol | 5.1.1.10, 5.1.1.1 | NZ_CP007443_1_513 or NZ_CP007443_1_684 | -
glutamine racemase | L-Glutamine ⇌ D-Glutamine | cytosol | 5.1.1.10, 5.1.1.1 | NZ_CP007443_1_513 or NZ_CP007443_1_684 | -
serine racemase | L-Serine ⇌ D-Serine | cytosol | 5.1.1.10, 5.1.1.1 | NZ_CP007443_1_513 or NZ_CP007443_1_684 | -
ornithine racemase | Ornithine ⇌ D-Ornithine | cytosol | 5.1.1.10, 5.1.1.1 | NZ_CP007443_1_513 or NZ_CP007443_1_684 | -
2-Amino-3-mercaptopropionic acid racemase | L-Cysteine ⇌ D-Cysteine | cytosol | 5.1.1.10, 5.1.1.1 | NZ_CP007443_1_513 or NZ_CP007443_1_684 | -
amino-acid racemase | L-Amino acid ⇌ D-Amino acid | cytosol | 5.1.1.10, 5.1.1.1 | NZ_CP007443_1_513 or NZ_CP007443_1_684 | -

Genes: NZ_CP007443_1_513, NZ_CP007443_1_684

Subsystem: PWY-8072